# Metabolic pathways - Klebsiella pneumoniae 32192 (part 5 of 11)
KEGG pathway kpne01100
Organism: Klebsiella pneumoniae 32192 (Prokaryotes > Bacteria > Enterobacteria > Klebsiella)
The steps and any description are KEGG's general ones. This genome's genes are matched to them by orthology.

Pyrimidine degradation, uracil => 3-hydroxypropanoate (module M00939, complete in this genome):
1) Uracil <=> (Z)-3-Ureidoacrylate peracid. Uracil + Reduced FMN + Oxygen <=> (Z)-3-Ureidoacrylate peracid + FMN (R09936, EC 1.14.99.46). Catalysed by pyrimidine oxygenase: KU54_016570; flavin reductase: KU54_016595.
2) (Z)-3-Ureidoacrylate peracid <=> (Z)-3-Peroxyaminoacrylate. (Z)-3-Ureidoacrylate peracid + H2O <=> (Z)-3-Peroxyaminoacrylate + Carbamate (R09947, EC 3.5.1.110). Catalysed by ureidoacrylate peracid hydrolase: KU54_016575.
3) (Z)-3-Peroxyaminoacrylate <=> Aminoacrylate (R09982). Catalysed by aminoacrylate peracid reductase: KU54_016580.
4) Aminoacrylate <=> 3-Oxopropanoate. Aminoacrylate + H2O <=> 3-Oxopropanoate + Ammonia (R09983, EC 3.5.1.-). Catalysed by aminoacrylate hydrolase: KU54_016585.
5) 3-Oxopropanoate <=> 3-Hydroxypropanoate. 3-Hydroxypropanoate + NADP+ <=> 3-Oxopropanoate + NADPH + H+ (R09289, EC 1.1.1.-). Catalysed by 3-hydroxypropanoate dehydrogenase: KU54_016590; 3-hydroxy acid dehydrogenase / malonic semialdehyde reductase: KU54_013705.

Methionine degradation (module M00035, complete in this genome):
1) L-Methionine <=> S-Adenosyl-L-methionine. Reaction R00177 (KU54_004200), as in step 1 of module M00034.
2) S-Adenosyl-L-methionine <=> S-Adenosyl-L-homocysteine. S-Adenosyl-L-methionine + DNA cytosine <=> S-Adenosyl-L-homocysteine + 5-Methylcytosine in DNA (R04858, EC 2.1.1.37). Catalysed by DNA (cytosine-5)-methyltransferase 1: KU54_009150.
3) S-Adenosyl-L-homocysteine <=> L-Homocysteine. S-Adenosyl-L-homocysteine + H2O <=> Adenosine + L-Homocysteine (R00192, EC 3.13.2.1). Catalysed by adenosylhomocysteinase: KU54_008815.
4) L-Serine + L-Homocysteine <=> L-Cystathionine. L-Serine + L-Homocysteine <=> L-Cystathionine + H2O (R01290, EC 4.2.1.22). Catalysed by cystathionine beta-synthase: KU54_003735.

Adenine ribonucleotide biosynthesis, IMP => ADP,ATP (module M00049, complete in this genome):
1) IMP <=> N6-(1,2-Dicarboxyethyl)-AMP. GTP + IMP + L-Aspartate <=> GDP + Orthophosphate + N6-(1,2-Dicarboxyethyl)-AMP (R01135, EC 6.3.4.4). Catalysed by adenylosuccinate synthase: KU54_024420.
2) N6-(1,2-Dicarboxyethyl)-AMP <=> AMP. N6-(1,2-Dicarboxyethyl)-AMP <=> Fumarate + AMP (R01083, EC 4.3.2.2). Catalysed by adenylosuccinate lyase: KU54_016090.
3) AMP <=> ADP. ATP + AMP <=> 2 ADP (R00127, EC 2.7.4.3). Catalysed by adenylate kinase: adk (KU54_020475).
4) ADP <=> ATP. ATP + NDP <=> ADP + Nucleoside triphosphate (R00331, EC 2.7.4.6). Catalysed by nucleoside-diphosphate kinase: KU54_006795.

Polyamine biosynthesis, arginine => agmatine => putrescine => spermidine (module M00133, complete in this genome):
1) L-Arginine <=> Agmatine. L-Arginine <=> Agmatine + CO2 (R00566, EC 4.1.1.19). Catalysed by arginine decarboxylase: KU54_004210.
2) Agmatine <=> Putrescine. Agmatine + H2O <=> Putrescine + Urea (R01157, EC 3.5.3.11). Catalysed by agmatinase: KU54_004215.
3) New starting compound: S-Adenosyl-L-methionine <=> S-Adenosylmethioninamine. Reaction R00178 (KU54_022255), as in step 2 of module M00034.
4) S-Adenosylmethioninamine + Putrescine <=> Spermidine. Reaction R01920 (KU54_022250), as in step 3 of module M00034.

CMP-KDO biosynthesis, ribulose-5P => CMP-KDO (module M00063, complete in this genome):
1) D-Ribulose 5-phosphate <=> D-Arabinose 5-phosphate. D-Arabinose 5-phosphate <=> D-Ribulose 5-phosphate (R01530, EC 5.3.1.13). Catalysed by arabinose-5-phosphate isomerase: KU54_002680.
2) D-Arabinose 5-phosphate <=> 3-Deoxy-D-manno-octulosonate 8-phosphate. 3-Deoxy-D-manno-octulosonate 8-phosphate + Orthophosphate <=> Phosphoenolpyruvate + D-Arabinose 5-phosphate + H2O (R03254, EC 2.5.1.55). Catalysed by 2-dehydro-3-deoxyphosphooctonate aldolase (KDO 8-P synthase): KU54_010210.
3) 3-Deoxy-D-manno-octulosonate 8-phosphate <=> 3-Deoxy-D-manno-octulosonate. 3-Deoxy-D-manno-octulosonate 8-phosphate + H2O <=> 3-Deoxy-D-manno-octulosonate + Orthophosphate (R03350, EC 3.1.3.45). Catalysed by 3-deoxy-D-manno-octulosonate 8-phosphate phosphatase (KDO 8-P phosphatase): KU54_002675.
4) 3-Deoxy-D-manno-octulosonate <=> CMP-3-deoxy-D-manno-octulosonate. CTP + 3-Deoxy-D-manno-octulosonate <=> Diphosphate + CMP-3-deoxy-D-manno-octulosonate (R03351, EC 2.7.7.38). Catalysed by 3-deoxy-manno-octulosonate cytidylyltransferase (CMP-KDO synthetase): KU54_017260.

Histidine degradation, histidine => N-formiminoglutamate => glutamate (module M00045, complete in this genome):
1) L-Histidine <=> Urocanate. L-Histidine <=> Urocanate + Ammonia (R01168, EC 4.3.1.3). Catalysed by histidine ammonia-lyase: KU54_018290.
2) Urocanate <=> 4-Imidazolone-5-propanoate. 4-Imidazolone-5-propanoate <=> Urocanate + H2O (R02914, EC 4.2.1.49). Catalysed by urocanate hydratase: KU54_018295.
3) 4-Imidazolone-5-propanoate <=> N-Formimino-L-glutamate. 4-Imidazolone-5-propanoate + H2O <=> N-Formimino-L-glutamate (R02288, EC 3.5.2.7). Catalysed by imidazolonepropionase: KU54_018310.
4) N-Formimino-L-glutamate <=> N-Formyl-L-glutamate. Reaction R02286. No gene is listed for this step.
5) N-Formyl-L-glutamate <=> L-Glutamate. Reaction R00525. No gene is listed for this step.
  Alternative to steps 4-5: N-Formimino-L-glutamate <=> L-Glutamate. N-Formimino-L-glutamate + H2O <=> L-Glutamate + Formamide (R02285, EC 3.5.3.8). Catalysed by formiminoglutamase: KU54_018305.

Assimilatory sulfate reduction, sulfate => H2S (module M00176, complete in this genome):
1) Sulfate <=> Adenylyl sulfate. ATP + Sulfate <=> Diphosphate + Adenylyl sulfate (R00529, EC 2.7.7.4). Catalysed by sulfate adenylyltransferase subunit 1: cysN (KU54_005520); sulfate adenylyltransferase subunit 2: KU54_005515.
2) Adenylyl sulfate <=> 3'-Phosphoadenylyl sulfate. ATP + Adenylyl sulfate <=> ADP + 3'-Phosphoadenylyl sulfate (R00509, EC 2.7.1.25). Catalysed by adenylylsulfate kinase: KU54_005525.
3) 3'-Phosphoadenylyl sulfate <=> Sulfite. Thioredoxin + 3'-Phosphoadenylyl sulfate <=> Thioredoxin disulfide + Sulfite + Adenosine 3',5'-bisphosphate (R02021, EC 1.8.4.8). Catalysed by phosphoadenosine phosphosulfate reductase: KU54_005500.
4) Sulfite <=> Hydrogen sulfide. Hydrogen sulfide + 3 NADP+ + 3 H2O <=> Sulfite + 3 NADPH + 3 H+ (R00858, EC 1.8.1.2). Catalysed by sulfite reductase (NADPH) flavoprotein alpha-component: cysJ (KU54_005490); sulfite reductase (NADPH) hemoprotein beta-component: KU54_005495.

Glycine cleavage system (module M00621, complete in this genome):
1) Glycine + Lipoylprotein <=> [Protein]-S8-aminomethyldihydrolipoyllysine + CO2 (R03425, EC 1.4.4.2). Catalysed by glycine cleavage system P protein (glycine dehydrogenase): KU54_004405.
2) [Protein]-S8-aminomethyldihydrolipoyllysine + Tetrahydrofolate <=> Dihydrolipoylprotein + 5,10-Methylenetetrahydrofolate + Ammonia (R04125, EC 2.1.2.10). Catalysed by glycine cleavage system T protein (aminomethyltransferase): gcvT (KU54_004395).
3) Dihydrolipoylprotein <=> Lipoylprotein. Dihydrolipoylprotein + NAD+ <=> Lipoylprotein + NADH + H+ (R03815, EC 1.8.1.4). Catalysed by dihydrolipoyl dehydrogenase: KU54_021495, KU54_022290.
4) From the substrate of step 2: Glycine + Tetrahydrofolate <=> Ammonia + 5,10-Methylenetetrahydrofolate. Glycine + Tetrahydrofolate + NAD+ <=> 5,10-Methylenetetrahydrofolate + Ammonia + CO2 + NADH + H+ (R01221, EC 1.4.1.27). Catalysed by glycine cleavage system P protein (glycine dehydrogenase): KU54_004405; dihydrolipoyl dehydrogenase: KU54_021495, KU54_022290; glycine cleavage system T protein (aminomethyltransferase): gcvT; glycine cleavage system H protein: KU54_004400.

Galactose degradation, Leloir pathway, galactose => alpha-D-glucose-1P (module M00632, complete in this genome):
1) D-Galactose <=> alpha-D-Galactose (R10619, EC 5.1.3.3). Catalysed by aldose 1-epimerase: galM (KU54_018435).
2) alpha-D-Galactose <=> alpha-D-Galactose 1-phosphate. ATP + alpha-D-Galactose <=> ADP + alpha-D-Galactose 1-phosphate (R01092, EC 2.7.1.6). Catalysed by galactokinase: KU54_018430.
3) alpha-D-Galactose 1-phosphate + UDP-glucose <=> UDP-alpha-D-galactose + D-Glucose 1-phosphate. UDP-glucose + alpha-D-Galactose 1-phosphate <=> D-Glucose 1-phosphate + UDP-alpha-D-galactose (R00955, EC 2.7.7.12). Catalysed by UDPglucose--hexose-1-phosphate uridylyltransferase: KU54_018425.
4) UDP-alpha-D-galactose <=> UDP-glucose. UDP-glucose <=> UDP-alpha-D-galactose (R00291, EC 5.1.3.2). Catalysed by UDP-glucose 4-epimerase: KU54_018420.

Catechol ortho-cleavage, catechol => 3-oxoadipate (module M00568, complete in this genome):
1) Catechol <=> cis,cis-Muconate. Catechol + Oxygen <=> cis,cis-Muconate (R00817, EC 1.13.11.1). Catalysed by catechol 1,2-dioxygenase: KU54_012095.
2) cis,cis-Muconate <=> (S)-5-Oxo-2,5-dihydrofuran-2-acetate (R06989, EC 5.5.1.1). Catalysed by muconate cycloisomerase: KU54_012085.
3) (S)-5-Oxo-2,5-dihydrofuran-2-acetate <=> 2-Oxo-2,3-dihydrofuran-5-acetate (R06990, EC 5.3.3.4). Catalysed by muconolactone D-isomerase: KU54_012090.
4) 2-Oxo-2,3-dihydrofuran-5-acetate <=> 3-Oxoadipate. 2-Oxo-2,3-dihydrofuran-5-acetate + H2O <=> 3-Oxoadipate (R02991, EC 3.1.1.24). Catalysed by 3-oxoadipate enol-lactonase: KU54_013950.

Leucine biosynthesis, 2-oxoisovalerate => 2-oxoisocaproate (module M00432, complete in this genome):
1) 3-Methyl-2-oxobutanoic acid + Acetyl-CoA <=> alpha-Isopropylmalate. alpha-Isopropylmalate + CoA <=> Acetyl-CoA + 3-Methyl-2-oxobutanoic acid + H2O (R01213, EC 2.3.3.13). Catalysed by 2-isopropylmalate synthase: KU54_006020, KU54_022505.
2) alpha-Isopropylmalate => (2R,3S)-3-Isopropylmalate. alpha-Isopropylmalate <=> 2-Isopropylmaleate + H2O (R03968, EC 4.2.1.33). Catalysed by 3-isopropylmalate/(R)-2-methylmalate dehydratase large subunit: KU54_022515; 3-isopropylmalate/(R)-2-methylmalate dehydratase small subunit: leuD (KU54_022520). Then: (2R,3S)-3-Isopropylmalate <=> 2-Isopropylmaleate + H2O (R04001, EC 4.2.1.33). Catalysed by 3-isopropylmalate/(R)-2-methylmalate dehydratase large subunit: KU54_022515; 3-isopropylmalate/(R)-2-methylmalate dehydratase small subunit: leuD.
3) (2R,3S)-3-Isopropylmalate <=> 4-Methyl-2-oxopentanoate. (2R,3S)-3-Isopropylmalate + NAD+ <=> (2S)-2-Isopropyl-3-oxosuccinate + NADH + H+ (R04426, EC 1.1.1.85). Catalysed by 3-isopropylmalate dehydrogenase: KU54_022510. Then: 4-Methyl-2-oxopentanoate + CO2 <=> (2S)-2-Isopropyl-3-oxosuccinate (R01652). Non-enzymatic.

Fatty acid biosynthesis, initiation (module M00082, complete in this genome):
1) Acetyl-CoA <=> Malonyl-CoA. ATP + Acetyl-CoA + HCO3- <=> ADP + Orthophosphate + Malonyl-CoA (R00742, EC 6.4.1.2). Catalysed by acetyl-CoA carboxylase, biotin carboxylase subunit: KU54_002425; acetyl-CoA carboxylase carboxyl transferase subunit alpha: KU54_021855; acetyl-CoA carboxylase carboxyl transferase subunit beta: KU54_007530; acetyl-CoA carboxylase biotin carboxyl carrier protein: KU54_002430.
2) Malonyl-CoA <=> Malonyl-[acyl-carrier protein]. Malonyl-CoA + Acyl-carrier protein <=> CoA + Malonyl-[acyl-carrier protein] (R01626, EC 2.3.1.39). Catalysed by [acyl-carrier-protein] S-malonyltransferase: KU54_016310.
3) From the substrate of step 1: Acetyl-CoA <=> Acetyl-[acyl-carrier protein]. Reaction R01624. No gene is listed for this step.
4) Acetyl-[acyl-carrier protein] + Malonyl-[acyl-carrier protein] <=> Acetoacetyl-[acp]. Reaction R04355 (KU54_007495, KU54_012630, KU54_016295), as in step 1 of module M00083.
  Alternative to steps 3-4: Acetyl-CoA + Malonyl-[acyl-carrier protein] <=> Acetoacetyl-[acp]. Acetyl-CoA + Malonyl-[acyl-carrier protein] <=> Acetoacetyl-[acp] + CoA + CO2 (R10707, EC 2.3.1.180). Catalysed by 3-oxoacyl-[acyl-carrier-protein] synthase III: KU54_016315.

Pyruvate oxidation, pyruvate => acetyl-CoA (module M00307, complete in this genome):
1) Pyruvate + Thiamin diphosphate => 2-(alpha-Hydroxyethyl)thiamine diphosphate. Pyruvate + Thiamin diphosphate <=> 2-(alpha-Hydroxyethyl)thiamine diphosphate + CO2 (R00014, EC 1.2.4.1, 2.2.1.6). Catalysed by pyruvate dehydrogenase E1 component: aceE (KU54_022300); acetolactate synthase I/II/III large subunit: KU54_000165, KU54_004290, KU54_005660, KU54_011140, KU54_022490, KU54_025785; acetolactate synthase I/III small subunit: KU54_000170, ilvH; acetolactate synthase II small subunit: ilvM.
2) 2-(alpha-Hydroxyethyl)thiamine diphosphate + Enzyme N6-(lipoyl)lysine <=> [Dihydrolipoyllysine-residue acetyltransferase] S-acetyldihydrolipoyllysine + Thiamin diphosphate (R03270, EC 1.2.4.1). Catalysed by pyruvate dehydrogenase E1 component: aceE.
3) [Dihydrolipoyllysine-residue acetyltransferase] S-acetyldihydrolipoyllysine => Acetyl-CoA + Enzyme N6-(dihydrolipoyl)lysine. Acetyl-CoA + Enzyme N6-(dihydrolipoyl)lysine <=> CoA + [Dihydrolipoyllysine-residue acetyltransferase] S-acetyldihydrolipoyllysine (R02569, EC 2.3.1.12). Catalysed by pyruvate dehydrogenase E2 component (dihydrolipoyllysine-residue acetyltransferase): KU54_021490, aceF (KU54_022295).
  Alternative to steps 1-3: Pyruvate <=> Acetyl-CoA. Pyruvate + CoA + NAD+ <=> Acetyl-CoA + CO2 + NADH + H+ (R00209, EC 1.2.1.104). Catalysed by pyruvate dehydrogenase E1 component: aceE; dihydrolipoyl dehydrogenase: KU54_021495, KU54_022290; pyruvate dehydrogenase E2 component (dihydrolipoyllysine-residue acetyltransferase): KU54_021490, aceF. Alternatively: 2 Reduced ferredoxin + Acetyl-CoA + CO2 + 2 H+ <=> 2 Oxidized ferredoxin + Pyruvate + CoA (R01196, EC 1.2.7.1). Catalysed by pyruvate-ferredoxin/flavodoxin oxidoreductase: KU54_014415. Alternatively: Pyruvate + CoA + Oxidized flavodoxin <=> Acetyl-CoA + CO2 + Reduced flavodoxin (R10866, EC 1.2.8.1). Catalysed by pyruvate-ferredoxin/flavodoxin oxidoreductase: KU54_014415.
4) Enzyme N6-(dihydrolipoyl)lysine <=> Enzyme N6-(lipoyl)lysine. Reaction R07618 (KU54_021495, KU54_022290), as in step 6 of module M00009.

Glycogen biosynthesis, glucose-1P => glycogen/starch (module M00854, complete in this genome):
1) D-Glucose 1-phosphate <=> UDP-glucose. UTP + D-Glucose 1-phosphate <=> Diphosphate + UDP-glucose (R00289, EC 2.7.7.9). Catalysed by UTP--glucose-1-phosphate uridylyltransferase: KU54_008525, KU54_010360.
2) UDP-glucose <=> Amylose. Reaction R00292. No gene is listed for this step.
3) From the substrate of step 1: D-Glucose 1-phosphate <=> ADP-glucose. ATP + D-Glucose 1-phosphate <=> Diphosphate + ADP-glucose (R00948, EC 2.7.7.27). Catalysed by glucose-1-phosphate adenylyltransferase: glgC (KU54_001640).
4) ADP-glucose <=> Amylose. ADP-glucose + Amylose <=> ADP + Amylose (R02421, EC 2.4.1.21). Catalysed by starch synthase: glgA (KU54_001645).
5) Amylose <=> Starch (R02110, EC 2.4.1.18). Catalysed by 1,4-alpha-glucan branching enzyme: KU54_001630.

Lipoic acid biosynthesis, plants and bacteria, octanoyl-ACP => dihydrolipoyl-E2/H (module M00881, complete in this genome):
1) Octanoyl-[acp] <=> [Lipoyl-carrier protein E2]-N6-octanoyl-L-lysine. Octanoyl-[acp] + Lipoyl-carrier protein E2 <=> [Lipoyl-carrier protein E2]-N6-octanoyl-L-lysine + Acyl-carrier protein (R12427, EC 2.3.1.181). Catalysed by lipoyl(octanoyl) transferase: KU54_018960.
2) [Lipoyl-carrier protein E2]-N6-octanoyl-L-lysine <=> Enzyme N6-(dihydrolipoyl)lysine. [Lipoyl-carrier protein E2]-N6-octanoyl-L-lysine + [Fe-S] cluster scaffold protein carrying a [4Fe-4S]2+ cluster + 2 S-Adenosyl-L-methionine + 2 Reduced [2Fe-2S] ferredoxin + 8 H+ <=> Enzyme N6-(dihydrolipoyl)lysine + [Fe-S] cluster scaffold protein + 2 Hydrogen sulfide + 4 Fe2+ + 2 L-Methionine + 2 5'-Deoxyadenosine + 2 Oxidized [2Fe-2S] ferredoxin (R12423, EC 2.8.1.8). Catalysed by lipoyl synthase: KU54_018970.
3) From the substrate of step 1: Octanoyl-[acp] <=> [Glycine cleavage system H]-N6-octanoyl-L-lysine. Octanoyl-[acp] + Glycine cleavage system H <=> [Glycine cleavage system H]-N6-octanoyl-L-lysine + Acyl-carrier protein (R12428, EC 2.3.1.181). Catalysed by lipoyl(octanoyl) transferase: KU54_018960.
4) [Glycine cleavage system H]-N6-octanoyl-L-lysine <=> Dihydrolipoylprotein. [Glycine cleavage system H]-N6-octanoyl-L-lysine + [Fe-S] cluster scaffold protein carrying a [4Fe-4S]2+ cluster + 2 S-Adenosyl-L-methionine + 2 Reduced [2Fe-2S] ferredoxin + 8 H+ <=> Dihydrolipoylprotein + [Fe-S] cluster scaffold protein + 2 Hydrogen sulfide + 4 Fe2+ + 2 L-Methionine + 2 5'-Deoxyadenosine + 2 Oxidized [2Fe-2S] ferredoxin (R12424, EC 2.8.1.8). Catalysed by lipoyl synthase: KU54_018970.

Thiamine salvage pathway, HMP/HET => TMP (module M00899, complete in this genome):
1) 5-(2-Hydroxyethyl)-4-methylthiazole <=> 4-Methyl-5-(2-phosphooxyethyl)thiazole. ATP + 5-(2-Hydroxyethyl)-4-methylthiazole <=> ADP + 4-Methyl-5-(2-phosphooxyethyl)thiazole (R04448, EC 2.7.1.50). Catalysed by hydroxyethylthiazole kinase: KU54_008340.
2) New starting compound: 4-Amino-5-hydroxymethyl-2-methylpyrimidine <=> 4-Amino-2-methyl-5-(phosphooxymethyl)pyrimidine. ATP + 4-Amino-5-hydroxymethyl-2-methylpyrimidine <=> ADP + 4-Amino-2-methyl-5-(phosphooxymethyl)pyrimidine (R03471, EC 2.7.1.49). Catalysed by hydroxymethylpyrimidine/phosphomethylpyrimidine kinase: KU54_008345.
3) 4-Amino-2-methyl-5-(phosphooxymethyl)pyrimidine <=> 4-Amino-5-hydroxymethyl-2-methylpyrimidine diphosphate. Reaction R04509 (KU54_008345), as in step 7 of module M00127.
4) 4-Amino-5-hydroxymethyl-2-methylpyrimidine diphosphate + 4-Methyl-5-(2-phosphooxyethyl)thiazole <=> Thiamin monophosphate. 4-Amino-5-hydroxymethyl-2-methylpyrimidine diphosphate + 4-Methyl-5-(2-phosphooxyethyl)thiazole <=> Diphosphate + Thiamin monophosphate (R03223, EC 2.5.1.3). Catalysed by thiamine-phosphate pyrophosphorylase: KU54_025545.

dTDP-D-Fuc4NAc biosynthesis, Glc-1P => dTDP-D-Fuc4NAc (module M01025, complete in this genome):
1) D-Glucose 1-phosphate <=> dTDP-glucose. dTTP + D-Glucose 1-phosphate <=> Diphosphate + dTDP-glucose (R02328, EC 2.7.7.24). Catalysed by glucose-1-phosphate thymidylyltransferase: KU54_025895.
2) dTDP-glucose <=> dTDP-4-oxo-6-deoxy-D-glucose. dTDP-glucose <=> dTDP-4-oxo-6-deoxy-D-glucose + H2O (R06513, EC 4.2.1.46). Catalysed by dTDP-glucose 4,6-dehydratase: KU54_025890.
3) dTDP-4-oxo-6-deoxy-D-glucose <=> dTDP-4-amino-4,6-dideoxy-D-galactose. dTDP-4-amino-4,6-dideoxy-D-galactose + 2-Oxoglutarate <=> dTDP-4-oxo-6-deoxy-D-glucose + L-Glutamate (R04438, EC 2.6.1.59). Catalysed by dTDP-4-amino-4,6-dideoxygalactose transaminase: KU54_025905.
4) dTDP-4-amino-4,6-dideoxy-D-galactose <=> dTDP-4-acetamido-4,6-dideoxy-alpha-D-galactose. Acetyl-CoA + dTDP-4-amino-4,6-dideoxy-D-galactose <=> CoA + dTDP-4-acetamido-4,6-dideoxy-alpha-D-galactose (R10142, EC 2.3.1.210). Catalysed by dTDP-4-amino-4,6-dideoxy-D-galactose acyltransferase: KU54_025900.

Serine biosynthesis, glycerate-3P => serine (module M00020, complete in this genome):
1) 3-Phospho-D-glycerate <=> 3-Phosphonooxypyruvate. 3-Phospho-D-glycerate + NAD+ <=> 3-Phosphonooxypyruvate + NADH + H+ (R01513, EC 1.1.1.95). Catalysed by D-3-phosphoglycerate dehydrogenase / 2-oxoglutarate reductase: KU54_004360, KU54_019095, KU54_021525.
2) 3-Phosphonooxypyruvate <=> O-Phospho-L-serine. O-Phospho-L-serine + 2-Oxoglutarate <=> 3-Phosphonooxypyruvate + L-Glutamate (R04173, EC 2.6.1.52). Catalysed by phosphoserine aminotransferase: KU54_017310.
3) O-Phospho-L-serine <=> L-Serine. O-Phospho-L-serine + H2O <=> L-Serine + Orthophosphate (R00582, EC 3.1.3.3). Catalysed by phosphoserine phosphatase: serB (KU54_023005).

Phenylalanine biosynthesis, chorismate => phenylpyruvate => phenylalanine (module M00024, complete in this genome):
1) Chorismate <=> Prephenate (R01715, EC 5.4.99.5). Catalysed by chorismate mutase / prephenate dehydratase: pheA (KU54_006425); chorismate mutase / prephenate dehydrogenase: tyrA (KU54_006415).
2) Prephenate <=> Phenylpyruvate. Prephenate <=> Phenylpyruvate + H2O + CO2 (R01373, EC 4.2.1.51, 4.2.1.91). Catalysed by cyclohexadienyl dehydratase: KU54_006215; chorismate mutase / prephenate dehydratase: pheA.
3) Phenylpyruvate <=> L-Phenylalanine. L-Phenylalanine + 2-Oxoglutarate <=> Phenylpyruvate + L-Glutamate (R00694, EC 2.6.1.1, 2.6.1.57, 2.6.1.9). Catalysed by aspartate aminotransferase: KU54_017210; histidinol-phosphate aminotransferase: KU54_008725; aromatic-amino-acid transaminase: KU54_014485, KU54_025195.

Tyrosine biosynthesis, chorismate => HPP => tyrosine (module M00025, complete in this genome):
1) Chorismate <=> Prephenate. Reaction R01715 (pheA, tyrA), as in step 1 of module M00024.
2) Prephenate <=> 3-(4-Hydroxyphenyl)pyruvate. Prephenate + NAD+ <=> 3-(4-Hydroxyphenyl)pyruvate + CO2 + NADH + H+ (R01728, EC 1.3.1.12). Catalysed by chorismate mutase / prephenate dehydrogenase: tyrA.
3) 3-(4-Hydroxyphenyl)pyruvate <=> L-Tyrosine. L-Tyrosine + 2-Oxoglutarate <=> 3-(4-Hydroxyphenyl)pyruvate + L-Glutamate (R00734, EC 2.6.1.1, 2.6.1.57, 2.6.1.9). Catalysed by aspartate aminotransferase: KU54_017210; histidinol-phosphate aminotransferase: KU54_008725; aromatic-amino-acid transaminase: KU54_014485, KU54_025195.

Proline biosynthesis, glutamate => proline (module M00015, complete in this genome):
1) L-Glutamate <=> L-Glutamyl 5-phosphate. ATP + L-Glutamate <=> ADP + L-Glutamyl 5-phosphate (R00239, EC 2.7.2.11). Catalysed by glutamate 5-kinase: KU54_021390.
2) L-Glutamyl 5-phosphate <=> L-Glutamate 5-semialdehyde. L-Glutamate 5-semialdehyde + Orthophosphate + NADP+ <=> L-Glutamyl 5-phosphate + NADPH + H+ (R03313, EC 1.2.1.41). Catalysed by glutamate-5-semialdehyde dehydrogenase: KU54_021395.
3) L-Glutamate 5-semialdehyde <=> (S)-1-Pyrroline-5-carboxylate. L-Glutamate 5-semialdehyde <=> (S)-1-Pyrroline-5-carboxylate + H2O (R03314). Non-enzymatic.
4) (S)-1-Pyrroline-5-carboxylate <=> L-Proline. L-Proline + NADP+ <=> (S)-1-Pyrroline-5-carboxylate + NADPH + H+ (R01251, EC 1.5.1.2). Catalysed by pyrroline-5-carboxylate reductase: KU54_021130.

Betaine biosynthesis, choline => betaine (module M00555, complete in this genome):
1) Choline <=> Betaine aldehyde. Choline + Acceptor <=> Betaine aldehyde + Reduced acceptor (R01025, EC 1.1.99.1). Catalysed by choline dehydrogenase: KU54_019370.
2) Betaine aldehyde <=> Betaine. Betaine aldehyde + NAD+ + H2O <=> Betaine + NADH + 2 H+ (R02565, EC 1.2.1.8). Catalysed by betaine-aldehyde dehydrogenase: KU54_019365. Alternatively: Betaine aldehyde + NADP+ + H2O <=> Betaine + NADPH + 2 H+ (R02566, EC 1.2.1.8). Catalysed by betaine-aldehyde dehydrogenase: KU54_019365.

Assimilatory nitrate reduction, nitrate => ammonia (module M00531, complete in this genome):
1) Nitrate <=> Nitrite. Nitrite + Acceptor + H2O <=> Nitrate + Reduced acceptor (R00798, EC 1.7.99.-). Catalysed by nitrate reductase / nitrite oxidoreductase, alpha subunit: narZ (KU54_010300), narZ (KU54_012060); nitrate reductase / nitrite oxidoreductase, beta subunit: narH (KU54_010305), narH (KU54_012055); assimilatory nitrate reductase catalytic subunit: KU54_010270; nitrate reductase gamma subunit: narI (KU54_010315), narI (KU54_012045).
2) Nitrite <=> Ammonia. Ammonia + 3 NAD+ + 2 H2O <=> Nitrite + 3 NADH + 3 H+ (R00787, EC 1.7.1.15, 1.7.1.4). Catalysed by nitrite reductase [NAD(P)H]: KU54_010265; nitrite reductase (NADH) large subunit: KU54_001870; nitrite reductase (NADH) small subunit: nirD (KU54_001865). Alternatively: Ammonia + 3 NADP+ + 2 H2O <=> Nitrite + 3 NADPH + 3 H+ (R00789, EC 1.7.1.4). Catalysed by nitrite reductase [NAD(P)H]: KU54_010265.

Arginine biosynthesis, ornithine => arginine (module M00844, complete in this genome):
1) Carbamoyl phosphate + L-Ornithine <=> L-Citrulline. Carbamoyl phosphate + L-Ornithine <=> Orthophosphate + L-Citrulline (R01398, EC 2.1.3.3). Catalysed by ornithine carbamoyltransferase: KU54_023970.
2) L-Citrulline + L-Aspartate <=> N-(L-Arginino)succinate. ATP + L-Citrulline + L-Aspartate <=> AMP + Diphosphate + N-(L-Arginino)succinate (R01954, EC 6.3.4.5). Catalysed by argininosuccinate synthase: KU54_002815.
3) N-(L-Arginino)succinate <=> L-Arginine + Fumarate. N-(L-Arginino)succinate <=> Fumarate + L-Arginine (R01086, EC 4.3.2.1). Catalysed by argininosuccinate lyase: KU54_026265.

Cysteine biosynthesis, serine => cysteine (module M00021, complete in this genome):
1) L-Serine <=> O-Acetyl-L-serine. L-Serine + Acetyl-CoA <=> O-Acetyl-L-serine + CoA (R00586, EC 2.3.1.30). Catalysed by serine O-acetyltransferase: cysE (KU54_000815).
2) O-Acetyl-L-serine + Hydrogen sulfide <=> L-Cysteine. O-Acetyl-L-serine + Hydrogen sulfide <=> L-Cysteine + Acetate (R00897, EC 2.5.1.47). Catalysed by cysteine synthase: KU54_007240, KU54_020720.

C10-C20 isoprenoid biosynthesis, bacteria (module M00364, complete in this genome):
1) Dimethylallyl diphosphate + Isopentenyl diphosphate <=> Geranyl diphosphate. Dimethylallyl diphosphate + Isopentenyl diphosphate <=> Diphosphate + Geranyl diphosphate (R01658, EC 2.5.1.1). Catalysed by farnesyl diphosphate synthase: KU54_020900.
2) Geranyl diphosphate + Isopentenyl diphosphate <=> trans,trans-Farnesyl diphosphate. Geranyl diphosphate + Isopentenyl diphosphate <=> Diphosphate + trans,trans-Farnesyl diphosphate (R02003, EC 2.5.1.10). Catalysed by farnesyl diphosphate synthase: KU54_020900.
3) trans,trans-Farnesyl diphosphate + Isopentenyl diphosphate <=> Geranylgeranyl diphosphate. Reaction R02061. No gene is listed for this step.

Glutathione biosynthesis, glutamate => glutathione (module M00118, complete in this genome):
1) L-Glutamate <=> gamma-L-Glutamyl-L-cysteine. ATP + L-Glutamate + L-Cysteine <=> ADP + Orthophosphate + gamma-L-Glutamyl-L-cysteine (R00894, EC 6.3.2.2). Catalysed by glutamate---cysteine ligase: KU54_006005; glutamate---cysteine ligase / carboxylate-amine ligase: KU54_019455.
2) gamma-L-Glutamyl-L-cysteine <=> Glutathione. ATP + gamma-L-Glutamyl-L-cysteine + Glycine <=> ADP + Orthophosphate + Glutathione (R00497, EC 6.3.2.3). Catalysed by glutathione synthase: KU54_004175.

Phosphate acetyltransferase-acetate kinase pathway, acetyl-CoA => acetate (module M00579, complete in this genome):
1) Acetyl-CoA <=> Acetyl phosphate. Acetyl-CoA + Orthophosphate <=> CoA + Acetyl phosphate (R00230, EC 2.3.1.8). Catalysed by phosphotransacetylase: KU54_007070; phosphate acetyltransferase: KU54_007630.
2) Acetyl phosphate <=> Acetate. ATP + Acetate <=> ADP + Acetyl phosphate (R00315, EC 2.7.2.1). Catalysed by acetate kinase: KU54_007635.

Glycogen degradation, glycogen => glucose-6P (module M00855, complete in this genome):
1) Starch <=> D-Glucose 1-phosphate. Starch + Orthophosphate <=> Amylose + D-Glucose 1-phosphate (R02111, EC 2.4.1.1). Catalysed by glycogen phosphorylase: KU54_001650, KU54_001690; 4-alpha-glucanotransferase: malQ (KU54_001695); pullulanase: KU54_022050; glycogen debranching enzyme: KU54_001635.
2) D-Glucose 1-phosphate <=> D-Glucose 6-phosphate (R08639, EC 5.4.2.2). Catalysed by phosphoglucomutase: KU54_018705.

Proline degradation, proline => glutamate (module M00970, complete in this genome):
1) L-Proline <=> (S)-1-Pyrroline-5-carboxylate. L-Proline + Quinone <=> (S)-1-Pyrroline-5-carboxylate + Hydroquinone (R01253, EC 1.5.5.2). Catalysed by RHH-type transcriptional regulator, proline utilization regulon repressor / proline dehydrogenase / delta 1-pyrroline-5-carboxylate dehydrogenase: putA (KU54_016555).
2) (S)-1-Pyrroline-5-carboxylate <=> L-Glutamate 5-semialdehyde. L-Glutamate 5-semialdehyde <=> (S)-1-Pyrroline-5-carboxylate + H2O (R03314). Non-enzymatic.
3) L-Glutamate 5-semialdehyde <=> L-Glutamate. L-Glutamate 5-semialdehyde + NADP+ + H2O <=> L-Glutamate + NADPH + H+ (R13148, EC 1.2.1.88). Catalysed by RHH-type transcriptional regulator, proline utilization regulon repressor / proline dehydrogenase / delta 1-pyrroline-5-carboxylate dehydrogenase: putA.

UDP-ManNAcA biosynthesis, UDP-GlcNAc => UDP-ManNAcA (module M01014, complete in this genome):
1) UDP-N-acetyl-alpha-D-glucosamine <=> UDP-N-acetyl-D-mannosamine (R00420, EC 5.1.3.14). Catalysed by UDP-N-acetylglucosamine 2-epimerase (non-hydrolysing): KU54_025880.
2) UDP-N-acetyl-D-mannosamine <=> UDP-N-acetyl-D-mannosaminouronate. UDP-N-acetyl-D-mannosamine + 2 NAD+ + H2O <=> UDP-N-acetyl-D-mannosaminouronate + 2 NADH + 2 H+ (R03317, EC 1.1.1.336). Catalysed by UDP-N-acetyl-D-mannosaminuronic acid dehydrogenase: wecC (KU54_025885).

Cobalamin biosynthesis, anaerobic, uroporphyrinogen III => sirohydrochlorin => cobyrinate a,c-diamide (module M00924, partly present):
1) Uroporphyrinogen III <=> Precorrin 2. Reaction R03194 (cysG, KU54_005510, KU54_025965), as in step 6 of module M00846.
2) Precorrin 2 <=> Sirohydrochlorin. Reaction R03947 (cysG, KU54_005510), as in step 7 of module M00846.
3) Sirohydrochlorin <=> Cobalt-sirohydrochlorin. Sirohydrochlorin + Cobalt ion <=> Cobalt-sirohydrochlorin + 2 H+ (R05807, EC 4.99.1.3). Catalysed by sirohydrochlorin cobaltochelatase: KU54_005175.
4) Cobalt-sirohydrochlorin <=> Cobalt-factor III. Cobalt-sirohydrochlorin + S-Adenosyl-L-methionine <=> Cobalt-factor III + S-Adenosyl-L-homocysteine (R05808, EC 2.1.1.151). Catalysed by precorrin-2/cobalt-factor-2 C20-methyltransferase: KU54_005180.
5) Cobalt-factor III <=> Cobalt-precorrin 4. S-Adenosyl-L-methionine + Cobalt-factor III + Reduced acceptor <=> S-Adenosyl-L-homocysteine + Cobalt-precorrin 4 + Acceptor (R11580, EC 2.1.1.272). Catalysed by precorrin-3B C17-methyltransferase / cobalt-factor III methyltransferase: cbiH (KU54_005165).
6) Cobalt-precorrin 4 <=> Cobalt-precorrin 5A. Cobalt-precorrin 4 + S-Adenosyl-L-methionine <=> Cobalt-precorrin 5A + S-Adenosyl-L-homocysteine (R05810, EC 2.1.1.271). Catalysed by precorrin-4/cobalt-precorrin-4 C11-methyltransferase: cbiF (KU54_005155).
7) Cobalt-precorrin 5A <=> Cobalt-precorrin 5B. Cobalt-precorrin 5A + H2O <=> Cobalt-precorrin 5B + Acetaldehyde (R07772, EC 3.7.1.12). Catalysed by cobalt-precorrin 5A hydrolase: KU54_005160.
8) Cobalt-precorrin 5B <=> Cobalt-precorrin 6. Cobalt-precorrin 5B + S-Adenosyl-L-methionine <=> Cobalt-precorrin 6 + S-Adenosyl-L-homocysteine (R07773, EC 2.1.1.195). Catalysed by cobalt-precorrin-5B (C1)-methyltransferase: cbiD (KU54_005140).
9) Cobalt-precorrin 6 <=> Cobalt-dihydro-precorrin 6. Cobalt-precorrin 6 + NADH + H+ <=> Cobalt-dihydro-precorrin 6 + NAD+ (R05812, EC 1.3.1.106). Catalysed by precorrin-6A/cobalt-precorrin-6A reductase: KU54_005170.
10) Cobalt-dihydro-precorrin 6 <=> Cobalt-precorrin 7. Cobalt-dihydro-precorrin 6 + S-Adenosyl-L-methionine <=> Cobalt-precorrin 7 + S-Adenosyl-L-homocysteine + CO2 (R07774, EC 2.1.1.196). Catalysed by cobalt-precorrin-6B (C15)-methyltransferase: KU54_005150.
11) Cobalt-precorrin 7 <=> Cobalt-precorrin 8. Cobalt-precorrin 7 + S-Adenosyl-L-methionine <=> Cobalt-precorrin 8 + S-Adenosyl-L-homocysteine (R07775, EC 2.1.1.289). Catalysed by cobalt-precorrin-7 (C5)-methyltransferase: KU54_005145.
